Nucleotide interconversion in Salmonella enterica subsp enterica serovar Newport str CVM 35188
Subsystem of AGORA2 Salmonella enterica subsp enterica serovar Newport str CVM 35188, a genome-scale metabolic model of Salmonella enterica subsp enterica serovar Newport str CVM 35188, version 2.01. It holds 84 reactions and 68 genes.

- 2,3-cyclic UMP(1-) + H2O → 3-UMP(2-) + H+ in the cytosol. 2,3-Cyclic UMP 3-nucleotidohydrolase (EC 3.1.4.16), encoded by WP_000589385.1 or SEEN188_RS27165.
- 2,3-Cyclic CMP + H2O → 3-cmp + H+ in the cytosol. 2,3-Cyclic CMP 3-nucleotidohydrolase (EC 3.1.4.16), encoded by SEEN188_RS27165 or WP_000589385.1.
- 2,3-Cyclic AMP + H2O → 3-AMP(2-) + H+ in the cytosol. 2,3-Cyclic AMP 3-nucleotidohydrolase (EC 3.1.4.16), encoded by SEEN188_RS27165 or WP_000589385.1.
- 2,3-Cyclic GMP + H2O → 3-GMP + H+ in the cytosol. 2,3-Cyclic GMP 3-nucleotidohydrolase (EC 3.1.4.16), encoded by SEEN188_RS27165 or WP_000589385.1.
- AMP + ATP ⇌ 2 ADP in the cytosol. Adenylate Kinase (EC 2.7.4.3), encoded by 789646.3.3277_17.peg.
- AMP + GTP ⇌ ADP + GDP in the cytosol. Adentylate Kinase (GTP) (EC 2.7.4.10, 2.7.4.4), encoded by 789646.3.3277_17.peg.
- ATP → 3,5-cyclic AMP(1-) + Diphosphate in the cytosol. Adenylate Cyclase (EC 4.6.1.1), encoded by (WP_000281718.1 or SEEN188_RS25490 or SEEN188_RS29210) or (SEEN188_RS29210 or SEEN188_RS25490 or WP_000281718.1).
- 3,5-cyclic AMP(1-) + H2O → AMP + H+ in the cytosol. 3, 5-Cyclic-Nucleotide Phosphodiesterase (EC 3.1.4.17, 3.1.4.53), encoded by SEEN188_RS25585.
- ADPribose + H2O → AMP + 2 H+ + alpha-D-Ribose 5-phosphate in the cytosol. ADPribose Diphosphatase (EC 3.6.1.13), encoded by SEEN188_RS25575.
- AMP + H2O → Adenine + alpha-D-Ribose 5-phosphate in the cytosol. AMP nucleosidase (EC 3.2.2.4), encoded by WP_000428191.1 or SEEN188_RS24960.
- Adenosine + phosphate ⇌ Adenine + alpha-D-Ribose 1-phosphate in the cytosol. Purine-Nucleoside Phosphorylase (Adenosine) (EC 2.4.2.1), encoded by SEEN188_RS27915 or SEEN188_RS41685 or (WP_001119750.1 or WP_000224864.1).
- phosphate + xanthosine ⇌ alpha-D-Ribose 1-phosphate + Xanthine in the cytosol. Purine-Nucleoside Phosphorylase (Xanthosine) (EC 2.4.2.-, 2.4.2.1), encoded by SEEN188_RS27915 or SEEN188_RS41685 or (WP_000224864.1 or WP_001119750.1).
- P(1),P(4)-bis(5-adenosyl) tetraphosphate(4-) + H2O → 2 ADP + 2 H+ in the cytosol. Ap4A hydrolase (EC 3.6.1.41), encoded by SEEN188_RS30240.
- H2O + adenosine 3,5-bismonophosphate(4-) → AMP + phosphate in the cytosol. 3, 5-Bisphosphate Nucleotidase (EC 3.1.3.7, 3.1.3.97), encoded by SEEN188_RS27170.
- 3,5-Cyclic nucleotide + H2O ⇌ Nucleoside 5-phosphate in the cytosol. 3,5-Cyclic-nucleotide 5-nucleotidohydrolase, encoded by SEEN188_RS25585.
- ATP + Cytidine → ADP + CMP + H+ in the cytosol. ATPcytidine 5-Phosphotransferase (EC 2.7.1.213, 2.7.1.48), encoded by SEEN188_RS40570 or WP_000132082.1 or (SEEN188_RS26630 or WP_000806780.1).
- Cytidine + GTP → CMP + GDP + H+ in the cytosol. cytidine kinase (GTP) (EC 2.7.1.213, 2.7.1.48), encoded by SEEN188_RS40570 or WP_000132082.1 or (WP_000806780.1 or SEEN188_RS26630).
- ATP + CMP ⇌ ADP + CDP in the cytosol. Cytidylate Kinase (CMP) (EC 2.7.4.14, 2.7.4.25), encoded by SEEN188_RS29935 or WP_000125007.1.
- AMP + CTP ⇌ ADP + CDP in the cytosol. adenylate kinase (CTP), encoded by 789646.3.3277_17.peg.
- ATP + CDP ⇌ ADP + CTP in the cytosol. Nucleoside-Diphosphate Kinase (ATP:CDP) (EC 2.7.4.6), encoded by SEEN188_RS40190 or WP_000963846.1.
- CTP + H2O + H+ → Ammonium + UTP in the cytosol. dCTP deaminase (EC 3.5.4.13), encoded by SEEN188_RS40565 or WP_001234783.1.
- ATP + Ammonium + UTP → ADP + CTP + 2 H+ + phosphate in the cytosol. CTP Synthase (NH3) (EC 6.3.4.2), encoded by SEEN188_RS26750 or (WP_000207657.1 or SEEN188_RS24175).
- CTP + Reduced thioredoxin → dCTP + H2O + Oxidized thioredoxin in the cytosol. ribonucleoside-triphosphate reductase (CTP) (EC 1.17.4.2), encoded by SEEN188_RS27310.
- AMP + dCTP ⇌ ADP + dCDP in the cytosol. adenylate kinase (dCTP), encoded by 789646.3.3277_17.peg.
- ATP + dCMP ⇌ ADP + dCDP in the cytosol. Cytidylate Kinase (dCMP) (EC 2.7.4.13, 2.7.4.14, 2.7.4.25), encoded by SEEN188_RS29935 or WP_000125007.1.
- ATP + dCDP ⇌ ADP + dCTP in the cytosol. Nucleoside-Diphosphate Kinase (ATP:dCDP) (EC 2.7.4.6), encoded by SEEN188_RS40190 or WP_000963846.1.
- dCTP + H2O + H+ → dUTP + Ammonium in the cytosol. dCTP deaminase (EC 3.5.4.13), encoded by SEEN188_RS40565 or WP_001234783.1.
- AMP + dUTP ⇌ ADP + dUDP in the cytosol. adenylate kinase (dUTP), encoded by 789646.3.3277_17.peg.
- ATP + dUDP ⇌ ADP + dUTP in the cytosol. Nucleoside-Diphosphate Kinase (ATP:dUDP) (EC 2.7.4.6), encoded by SEEN188_RS40190 or WP_000963846.1.
- ATP + dUMP ⇌ ADP + dUDP in the cytosol. ATP:dUMP Phosphotransferase (EC 3.2.1.18), encoded by WP_000046966.1 or SEEN188_RS42765.
- Cytidine + UTP → CMP + H+ + UDP in the cytosol. UTPcytidine 5-phosphotransferase (EC 2.7.1.48), encoded by SEEN188_RS40570 or WP_000132082.1 or (WP_000806780.1 or SEEN188_RS26630).
- ATP + UDP ⇌ ADP + UTP in the cytosol. Nucleoside-Diphosphate Kinase (ATP:UDP) (EC 2.7.4.6), encoded by 789646.3.3480_16.peg.
- Reduced thioredoxin + UTP → dUTP + H2O + Oxidized thioredoxin in the cytosol. ribonucleoside-triphosphate reductase (UTP) (EC 1.17.4.2), encoded by SEEN188_RS27310.
- AMP + UTP ⇌ ADP + UDP in the cytosol. Uridine triphosphate:AMP phosphotransferase (EC 2.7.4.10), encoded by 789646.3.3277_17.peg.
- CDP + Reduced thioredoxin → dCDP + H2O + Oxidized thioredoxin in the cytosol. Ribonucleoside-Diphosphate Reductase (CDP) (EC 1.17.4.1), encoded by SEEN188_RS42400 or (SEEN188_RS33595 and SEEN188_RS33590 and SEEN188_RS33600) or SEEN188_RS42405.
- ATP + dGMP ⇌ ADP + dGDP in the cytosol. Deoxyguanylate Kinase (dGMP:ATP) (EC 2.7.4.12, 2.7.4.13, 2.7.4.8), encoded by (SEEN188_RS42765 or WP_000046966.1) or (WP_000046966.1 or SEEN188_RS42765).
- AMP + dGTP ⇌ ADP + dGDP in the cytosol. adenylate kinase (dGTP), encoded by 789646.3.3277_17.peg.
- ATP + dGDP ⇌ ADP + dGTP in the cytosol. Nucleoside-Diphosphate Kinase (ATP:dGDP) (EC 2.7.4.6), encoded by SEEN188_RS40190 or WP_000963846.1.
- dGTP + H2O → Deoxyguanosine + triphosphate(5-) in the cytosol. Nucleoside triphosphate tripolyhydrolase (EC 3.1.5.1), encoded by WP_000146450.1.
- AMP + triphosphate(5-) ⇌ ADP + Diphosphate in the cytosol. adenylate kinase (Inorganic triphosphate) (EC 2.7.4.3), encoded by WP_001220237.1 or SEEN188_RS39260.
- ATP + Deoxyuridine → ADP + dUMP + H+ in the cytosol. Deoxyuridine Kinase (ATP:Deoxyuridine) (EC 2.7.1.145, 2.7.1.21), encoded by (WP_000068095.1 or SEEN188_RS37655) or WP_001173663.1.
- dUMP + 5,10-Methylenetetrahydrofolate → 7,8-Dihydrofolate + dTMP in the cytosol. Thymidylate Synthase (EC 2.1.1.45), encoded by 789646.3.557_20.peg.
- ATP + dTMP → ADP + dTDP in the cytosol. DTMP Kinase (EC 2.7.4.12, 2.7.4.13, 2.7.4.9), encoded by SEEN188_RS34995 or WP_000535396.1.
- AMP + dTTP ⇌ ADP + dTDP in the cytosol. adenylate kinase (dTTP), encoded by 789646.3.3277_17.peg.
- ATP + dTDP ⇌ ADP + dTTP in the cytosol. Nucleoside-Diphosphate Kinase (ATP:dTDP) (EC 2.7.4.6), encoded by SEEN188_RS40190 or WP_000963846.1.
- Deoxyuridine + phosphate ⇌ 2-Deoxy-D-ribose 1-phosphate + uracil in the cytosol. Deoxyuridine Phosphorylase (EC 2.4.2.1, 2.4.2.2, 2.4.2.3, 2.4.2.4), encoded by SEEN188_RS27915 or (WP_001119750.1 or WP_000224864.1).
- Guanosine 3-diphosphate 5-triphosphate + H2O → H+ + phosphate + Guanosine 3,5-bis(diphosphate) in the cytosol. guanosine-5-triphosphate,3-diphosphate diphosphatase (EC 3.6.1.40), encoded by SEEN188_RS29335 or WP_001089448.1.
- H2O + Guanosine 3,5-bis(diphosphate) → GDP + Diphosphate in the cytosol. guanosine-3,5-bis(diphosphate) 3-diphosphatase (EC 3.1.7.2), encoded by SEEN188_RS26730 or SEEN188_RS42775.
- H2O + Inosine → Hypoxanthine + D-ribose in the cytosol. Inosine hydrolase (EC 3.2.2.8), encoded by SEEN188_RS28310.
- ATP + GDP ⇌ ADP + GTP in the cytosol. Nucleoside-Diphosphate Kinase (ATP:GDP) (EC 2.7.4.6), encoded by SEEN188_RS40190 or WP_000963846.1.
- ATP + dIDP ⇌ ADP + dITP(4-) in the cytosol. Nucleoside-Diphosphate Kinase (ATP:DIDP) (EC 2.7.4.6), encoded by WP_000963846.1.
- ATP + Nucleoside phosphate ⇌ ADP + Nucleoside diphosphate in the cytosol. ATP:nucleoside-phosphate phosphotransferase, encoded by SEEN188_RS42765 or WP_000046966.1.
- dAMP(2-) + H2O → 2-deoxyadenosine + phosphate in the cytosol. 5-Nucleotidase (dAMP) (EC 3.1.3.5, 3.1.3.89), encoded by SEEN188_RS28220 or SEEN188_RS39230 or SEEN188_RS32260.
- 2-deoxyadenosine + H2O + H+ → Deoxyinosine + Ammonium in the cytosol. Deoxyadenosine Deaminase (EC 3.5.4.4), encoded by WP_000565569.1 or SEEN188_RS36265.
- AMP + H2O → Adenosine + phosphate in the cytosol. 5-Nucleotidase (AMP) (EC 3.1.3.5), encoded by SEEN188_RS32260 or SEEN188_RS39230 or SEEN188_RS28220.
- Adenosine + ATP → ADP + AMP + H+ in the cytosol. Adenosine Kinase (EC 2.7.1.20, 2.7.1.74), encoded by WP_001270926.1 or SEEN188_RS30505.
- dGMP + H2O → Deoxyguanosine + phosphate in the cytosol. 5-Nucleotidase (dGMP) (EC 3.1.3.5, 3.1.3.89), encoded by SEEN188_RS28220 or SEEN188_RS39230 or SEEN188_RS32260.
- 3,5-cyclic GMP(1-) + H2O → GMP + H+ in the cytosol. 3, 5-Cyclic-Nucleotide Phosphodiesterase (EC 3.1.4.17, 3.1.4.35), encoded by SEEN188_RS25585.
- ATP + GMP ⇌ ADP + GDP in the cytosol. Guanylate Kinase (GMP:ATP) (EC 2.7.4.8), encoded by (WP_000046966.1 or SEEN188_RS42765) or (SEEN188_RS42765 or WP_000046966.1).
- dATP + GMP ⇌ dADP + GDP in the cytosol. guanylate kinase (GMPdATP) (EC 2.7.4.8), encoded by WP_000046966.1 or SEEN188_RS42765.
- AMP + dATP ⇌ ADP + dADP in the cytosol. adenylate kinase (dATP), encoded by 789646.3.3277_17.peg.
- ATP + dADP ⇌ ADP + dATP in the cytosol. Nucleoside-Diphosphate Kinase (ATP:dADP) (EC 2.7.4.6), encoded by SEEN188_RS40190 or WP_000963846.1.
- ATP + dAMP(2-) ⇌ ADP + dADP in the cytosol. ATP:AMP Phosphotransferase Ec:2.7.4.11, encoded by SEEN188_RS39260 or WP_001220237.1.
- GMP + 2 H+ + NADPH → IMP + NADP+ + Ammonium in the cytosol. GMP Reductase (EC 1.7.1.7), encoded by 789646.3.1420.peg.
- L-aspartate + GTP + IMP → N6-(1,2-Dicarboxyethyl)-AMP + GDP + 2 H+ + phosphate in the cytosol. Adenylosuccinate Synthase (EC 6.3.4.4), encoded by 789646.3.653.peg.
- H2O + IMP + NAD+ → H+ + NADH + Xanthosine 5-phosphate in the cytosol. IMP Dehydrogenase (EC 1.1.1.205), encoded by 789646.3.3702_19.peg.
- ATP + L-glutamine + H2O + Xanthosine 5-phosphate → AMP + L-glutamate + GMP + 2 H+ + Diphosphate in the cytosol. GMP Synthase (EC 6.3.5.2), encoded by 789646.3.3701_17.peg.
- GMP + H2O → Guanosine + phosphate in the cytosol. 5-Nucleotidase (GMP) (EC 3.1.3.5), encoded by SEEN188_RS28220 or SEEN188_RS32260 or SEEN188_RS39230.
- Guanosine + H2O → Guanine + D-ribose in the cytosol. Guanosine ribohydrolase (EC 3.2.2.1), encoded by SEEN188_RS28310.
- ATP + Guanosine → ADP + GMP + H+ in the cytosol. guanosine kinase (EC 2.7.1.73), encoded by SEEN188_RS39245.
- Guanosine + H2O + H+ ⇌ Ammonium + xanthosine in the cytosol. Guanosine Aminohydrolase (EC 3.5.4.15), encoded by SEEN188_RS40335.
- H2O + xanthosine → D-ribose + Xanthine in the cytosol. Xanthosine hydrolase (EC 3.2.2.8), encoded by SEEN188_RS28310.
- H2O + Xanthosine 5-phosphate → phosphate + xanthosine in the cytosol. 5-Nucleotidase (XMP) (EC 3.1.3.5), encoded by SEEN188_RS28220 or SEEN188_RS39230 or SEEN188_RS32260.
- ADP + Reduced thioredoxin → dADP + H2O + Oxidized thioredoxin in the cytosol. Ribonucleoside-Diphosphate Reductase (ADP) (EC 1.17.4.1), encoded by SEEN188_RS42400 or (SEEN188_RS33595 and SEEN188_RS33590 and SEEN188_RS33600) or SEEN188_RS42405.
- GDP + Reduced thioredoxin → dGDP + H2O + Oxidized thioredoxin in the cytosol. Ribonucleoside-Diphosphate Reductase (GDP) (EC 1.17.4.1), encoded by SEEN188_RS42400 or (SEEN188_RS33590 and SEEN188_RS33600 and SEEN188_RS33595) or SEEN188_RS42405.
- Reduced thioredoxin + UDP → dUDP + H2O + Oxidized thioredoxin in the cytosol. Ribonucleoside-Diphosphate Reductase (UDP) (EC 1.17.4.1), encoded by SEEN188_RS42400 or (SEEN188_RS33600 and SEEN188_RS33590 and SEEN188_RS33595) or SEEN188_RS42405.
- ATP + Reduced thioredoxin → dATP + H2O + Oxidized thioredoxin in the cytosol. ribonucleoside-triphosphate reductase (ATP) (EC 1.17.4.2), encoded by SEEN188_RS27310.
- GTP + Reduced thioredoxin → dGTP + H2O + Oxidized thioredoxin in the cytosol. ribonucleoside-triphosphate reductase (GTP) (EC 1.17.4.2), encoded by SEEN188_RS27310.
- ATP + H+ + sulfate → 5-adenylyl sulfate(2-) + Diphosphate in the cytosol. Sulfate Adenylyltransferase (EC 2.7.7.4), encoded by 789646.3.1740_9.peg or 789646.3.1741_10.peg.
- 5-adenylyl sulfate(2-) + ATP → ADP + H+ + Phosphoadenosine phosphosulfate in the cytosol. Adenylyl-Sulfate Kinase (EC 2.7.1.25), encoded by 789646.3.1739.peg.
- ATP + Thymidine → ADP + dTMP + H+ in the cytosol. Thymidine Kinase (ATP:Thymidine) (EC 2.7.1.145, 2.7.1.21), encoded by (WP_000068095.1 or SEEN188_RS37655) or WP_001173663.1.
- ATP + UMP ⇌ ADP + UDP in the cytosol. UMP Kinase (EC 2.7.4.14, 2.7.4.22, 2.7.4.4), encoded by (SEEN188_RS39260 or WP_001220237.1) or (SEEN188_RS42765 or WP_000046966.1).
- Cytidine + ITP(3-) → CMP + H+ + IDP(3-) in the cytosol. ITPcytidine 5-phosphotransferase (EC 2.7.4.14), encoded by (WP_000125007.1 or SEEN188_RS29935) or (WP_000806780.1 or SEEN188_RS26630).
- ATP + IDP(3-) ⇌ ADP + ITP(3-) in the cytosol. Nucleoside-Diphosphate Kinase (ATP:IDP) (EC 2.7.4.6), encoded by SEEN188_RS40190 or WP_000963846.1.

Genes: WP_000589385.1, SEEN188_RS27165, 789646.3.3277_17.peg, WP_001220237.1, SEEN188_RS39260, WP_000281718.1, SEEN188_RS25490, SEEN188_RS29210, WP_001270926.1, SEEN188_RS30505, SEEN188_RS25575, 789646.3.1739.peg, 789646.3.653.peg, WP_000428191.1, SEEN188_RS24960, SEEN188_RS30240, SEEN188_RS27170, SEEN188_RS25585, SEEN188_RS26750, WP_000207657.1, SEEN188_RS24175, SEEN188_RS40570, WP_000132082.1, SEEN188_RS26630, WP_000806780.1, WP_000125007.1, SEEN188_RS29935, WP_000565569.1, SEEN188_RS36265, SEEN188_RS40565, WP_001234783.1, SEEN188_RS42765, WP_000046966.1, SEEN188_RS34995, WP_000535396.1, WP_000068095.1, SEEN188_RS37655, WP_001173663.1, SEEN188_RS27915, WP_001119750.1, WP_000224864.1, 789646.3.1420.peg, 789646.3.3701_17.peg, SEEN188_RS28310, SEEN188_RS39245, SEEN188_RS29335, WP_001089448.1, 789646.3.3702_19.peg, SEEN188_RS40190, WP_000963846.1, 789646.3.3480_16.peg, SEEN188_RS28220, SEEN188_RS39230, SEEN188_RS32260, WP_000146450.1, SEEN188_RS26730, SEEN188_RS42775, SEEN188_RS41685, SEEN188_RS42400, SEEN188_RS33595, SEEN188_RS33590, SEEN188_RS33600, SEEN188_RS42405, SEEN188_RS27310, 789646.3.1740_9.peg, 789646.3.1741_10.peg, 789646.3.557_20.peg, SEEN188_RS40335